Metabolic pathways - Hemicordylus capensis (graceful crag lizard) (part 1 of 14)
KEGG pathway hcg01100
Organism: Hemicordylus capensis (graceful crag lizard) (Eukaryotes > Animals > Reptiles > Squamata)
Genes are placed on KEGG's reference pathway by orthology. The organism may not use every step.
Class: Pathway map

[Fatty acid biosynthesis, elongation (module M00083, complete in this genome)]
Step 1: Acetyl-[acyl-carrier protein] + Malonyl-[acyl-carrier protein] <=> Acetoacetyl-[acp]. Acetyl-[acyl-carrier protein] + Malonyl-[acyl-carrier protein] <=> Acetoacetyl-[acp] + CO2 + Acyl-carrier protein (R04355, EC 2.3.1.179, 2.3.1.85). Catalysed by fatty acid synthase, animal type: FASN (128342414); 3-oxoacyl-[acyl-carrier-protein] synthase II: OXSM (128330695).
Step 2: Acetoacetyl-[acp] <=> (3R)-3-Hydroxybutanoyl-[acyl-carrier protein]. (3R)-3-Hydroxybutanoyl-[acyl-carrier protein] + NADP+ <=> Acetoacetyl-[acp] + NADPH + H+ (R04533, EC 2.3.1.85, 1.1.1.-). Catalysed by fatty acid synthase, animal type: FASN; carbonyl reductase 4 / 3-oxoacyl-[acyl-carrier protein] reductase beta subunit: CBR4 (128328116).
Step 3: (3R)-3-Hydroxybutanoyl-[acyl-carrier protein] <=> But-2-enoyl-[acyl-carrier protein]. (3R)-3-Hydroxybutanoyl-[acyl-carrier protein] <=> But-2-enoyl-[acyl-carrier protein] + H2O (R04428, EC 2.3.1.85, 4.2.1.-). Catalysed by fatty acid synthase, animal type: FASN; 3-hydroxyacyl-thioester dehydratase, animal type: HTD2 (128341756).
Step 4: But-2-enoyl-[acyl-carrier protein] <=> Butyryl-[acp]. Butyryl-[acp] + NADP+ <=> But-2-enoyl-[acyl-carrier protein] + NADPH + H+ (R04430, EC 2.3.1.85, 1.3.1.-). Catalysed by fatty acid synthase, animal type: FASN; mitochondrial enoyl-[acyl-carrier protein] reductase / trans-2-enoyl-CoA reductase: MECR (128332593).
Step 5: Butyryl-[acp] + Malonyl-[acyl-carrier protein] <=> 3-Oxohexanoyl-[acp]. Butyryl-[acp] + Malonyl-[acyl-carrier protein] <=> 3-Oxohexanoyl-[acp] + CO2 + Acyl-carrier protein (R04952, EC 2.3.1.179, 2.3.1.85). Catalysed by fatty acid synthase, animal type: FASN; 3-oxoacyl-[acyl-carrier-protein] synthase II: OXSM.
Step 6: 3-Oxohexanoyl-[acp] <=> (3R)-3-Hydroxyhexanoyl-[acyl-carrier protein]. (3R)-3-Hydroxyhexanoyl-[acyl-carrier protein] + NADP+ <=> 3-Oxohexanoyl-[acp] + NADPH + H+ (R04953, EC 2.3.1.85, 1.1.1.-). Catalysed by fatty acid synthase, animal type: FASN; carbonyl reductase 4 / 3-oxoacyl-[acyl-carrier protein] reductase beta subunit: CBR4.
Step 7: (3R)-3-Hydroxyhexanoyl-[acyl-carrier protein] <=> trans-Hex-2-enoyl-[acp]. (3R)-3-Hydroxyhexanoyl-[acyl-carrier protein] <=> trans-Hex-2-enoyl-[acp] + H2O (R04954, EC 2.3.1.85, 4.2.1.-). Catalysed by fatty acid synthase, animal type: FASN; 3-hydroxyacyl-thioester dehydratase, animal type: HTD2.
Step 8: trans-Hex-2-enoyl-[acp] <=> Hexanoyl-[acp]. Hexanoyl-[acp] + NADP+ <=> trans-Hex-2-enoyl-[acp] + NADPH + H+ (R04956, EC 2.3.1.85, 1.3.1.-). Catalysed by fatty acid synthase, animal type: FASN; mitochondrial enoyl-[acyl-carrier protein] reductase / trans-2-enoyl-CoA reductase: MECR.
Step 9: Hexanoyl-[acp] + Malonyl-[acyl-carrier protein] <=> 3-Oxooctanoyl-[acp]. Hexanoyl-[acp] + Malonyl-[acyl-carrier protein] <=> 3-Oxooctanoyl-[acp] + CO2 + Acyl-carrier protein (R04957, EC 2.3.1.179, 2.3.1.85). Catalysed by fatty acid synthase, animal type: FASN; 3-oxoacyl-[acyl-carrier-protein] synthase II: OXSM.
Step 10: 3-Oxooctanoyl-[acp] <=> (3R)-3-Hydroxyoctanoyl-[acyl-carrier protein]. (3R)-3-Hydroxyoctanoyl-[acyl-carrier protein] + NADP+ <=> 3-Oxooctanoyl-[acp] + NADPH + H+ (R04536, EC 2.3.1.85, 1.1.1.-). Catalysed by fatty acid synthase, animal type: FASN; carbonyl reductase 4 / 3-oxoacyl-[acyl-carrier protein] reductase beta subunit: CBR4.
Step 11: (3R)-3-Hydroxyoctanoyl-[acyl-carrier protein] <=> trans-Oct-2-enoyl-[acp]. (3R)-3-Hydroxyoctanoyl-[acyl-carrier protein] <=> trans-Oct-2-enoyl-[acp] + H2O (R04537, EC 2.3.1.85, 4.2.1.-). Catalysed by fatty acid synthase, animal type: FASN; 3-hydroxyacyl-thioester dehydratase, animal type: HTD2.
Step 12: trans-Oct-2-enoyl-[acp] <=> Octanoyl-[acp]. Octanoyl-[acp] + NADP+ <=> trans-Oct-2-enoyl-[acp] + NADPH + H+ (R04959, EC 2.3.1.85, 1.3.1.-). Catalysed by fatty acid synthase, animal type: FASN; mitochondrial enoyl-[acyl-carrier protein] reductase / trans-2-enoyl-CoA reductase: MECR.
Step 13: Octanoyl-[acp] + Malonyl-[acyl-carrier protein] <=> 3-Oxodecanoyl-[acp]. Octanoyl-[acp] + Malonyl-[acyl-carrier protein] <=> 3-Oxodecanoyl-[acp] + CO2 + Acyl-carrier protein (R04960, EC 2.3.1.179, 2.3.1.85). Catalysed by fatty acid synthase, animal type: FASN; 3-oxoacyl-[acyl-carrier-protein] synthase II: OXSM.
Step 14: 3-Oxodecanoyl-[acp] <=> (3R)-3-Hydroxydecanoyl-[acyl-carrier protein]. (3R)-3-Hydroxydecanoyl-[acyl-carrier protein] + NADP+ <=> 3-Oxodecanoyl-[acp] + NADPH (R04534, EC 2.3.1.85, 1.1.1.-). Catalysed by fatty acid synthase, animal type: FASN; carbonyl reductase 4 / 3-oxoacyl-[acyl-carrier protein] reductase beta subunit: CBR4.
Step 15: (3R)-3-Hydroxydecanoyl-[acyl-carrier protein] <=> trans-Dec-2-enoyl-[acp]. (3R)-3-Hydroxydecanoyl-[acyl-carrier protein] <=> trans-Dec-2-enoyl-[acp] + H2O (R04535, EC 2.3.1.85, 4.2.1.-). Catalysed by fatty acid synthase, animal type: FASN; 3-hydroxyacyl-thioester dehydratase, animal type: HTD2.
Step 16: trans-Dec-2-enoyl-[acp] <=> Decanoyl-[acp]. Decanoyl-[acp] + NADP+ <=> trans-Dec-2-enoyl-[acp] + NADPH + H+ (R04962, EC 2.3.1.85, 1.3.1.-). Catalysed by fatty acid synthase, animal type: FASN; mitochondrial enoyl-[acyl-carrier protein] reductase / trans-2-enoyl-CoA reductase: MECR.
Step 17: Decanoyl-[acp] + Malonyl-[acyl-carrier protein] <=> 3-Oxododecanoyl-[acp]. Decanoyl-[acp] + Malonyl-[acyl-carrier protein] <=> 3-Oxododecanoyl-[acp] + CO2 + Acyl-carrier protein (R04963, EC 2.3.1.179, 2.3.1.85). Catalysed by fatty acid synthase, animal type: FASN; 3-oxoacyl-[acyl-carrier-protein] synthase II: OXSM.
Step 18: 3-Oxododecanoyl-[acp] <=> (3R)-3-Hydroxydodecanoyl-[acyl-carrier protein]. (3R)-3-Hydroxydodecanoyl-[acyl-carrier protein] + NADP+ <=> 3-Oxododecanoyl-[acp] + NADPH + H+ (R04964, EC 2.3.1.85, 1.1.1.-). Catalysed by fatty acid synthase, animal type: FASN; carbonyl reductase 4 / 3-oxoacyl-[acyl-carrier protein] reductase beta subunit: CBR4.
Step 19: (3R)-3-Hydroxydodecanoyl-[acyl-carrier protein] <=> trans-Dodec-2-enoyl-[acp]. (3R)-3-Hydroxydodecanoyl-[acyl-carrier protein] <=> trans-Dodec-2-enoyl-[acp] + H2O (R04965, EC 2.3.1.85, 4.2.1.-). Catalysed by fatty acid synthase, animal type: FASN; 3-hydroxyacyl-thioester dehydratase, animal type: HTD2.
Step 20: trans-Dodec-2-enoyl-[acp] <=> Dodecanoyl-[acyl-carrier protein]. Dodecanoyl-[acyl-carrier protein] + NADP+ <=> trans-Dodec-2-enoyl-[acp] + NADPH + H+ (R04725, EC 2.3.1.85, 1.3.1.-). Catalysed by fatty acid synthase, animal type: FASN; mitochondrial enoyl-[acyl-carrier protein] reductase / trans-2-enoyl-CoA reductase: MECR.
Step 21: Dodecanoyl-[acyl-carrier protein] + Malonyl-[acyl-carrier protein] <=> 3-Oxotetradecanoyl-[acp]. Dodecanoyl-[acyl-carrier protein] + Malonyl-[acyl-carrier protein] <=> 3-Oxotetradecanoyl-[acp] + CO2 + Acyl-carrier protein (R04726, EC 2.3.1.179, 2.3.1.85). Catalysed by fatty acid synthase, animal type: FASN; 3-oxoacyl-[acyl-carrier-protein] synthase II: OXSM.
Step 22: 3-Oxotetradecanoyl-[acp] <=> (3R)-3-Hydroxytetradecanoyl-[acyl-carrier protein]. (3R)-3-Hydroxytetradecanoyl-[acyl-carrier protein] + NADP+ <=> 3-Oxotetradecanoyl-[acp] + NADPH + H+ (R04566, EC 2.3.1.85, 1.1.1.-). Catalysed by fatty acid synthase, animal type: FASN; carbonyl reductase 4 / 3-oxoacyl-[acyl-carrier protein] reductase beta subunit: CBR4.
Step 23: (3R)-3-Hydroxytetradecanoyl-[acyl-carrier protein] <=> trans-Tetradec-2-enoyl-[acp]. (3R)-3-Hydroxytetradecanoyl-[acyl-carrier protein] <=> trans-Tetradec-2-enoyl-[acp] + H2O (R04568, EC 2.3.1.85, 4.2.1.-). Catalysed by fatty acid synthase, animal type: FASN; 3-hydroxyacyl-thioester dehydratase, animal type: HTD2.
Step 24: trans-Tetradec-2-enoyl-[acp] <=> Tetradecanoyl-[acp]. Tetradecanoyl-[acp] + NADP+ <=> trans-Tetradec-2-enoyl-[acp] + NADPH + H+ (R04967, EC 2.3.1.85, 1.3.1.-). Catalysed by fatty acid synthase, animal type: FASN; mitochondrial enoyl-[acyl-carrier protein] reductase / trans-2-enoyl-CoA reductase: MECR.
Step 25: Tetradecanoyl-[acp] + Malonyl-[acyl-carrier protein] <=> 3-Oxohexadecanoyl-[acp]. Tetradecanoyl-[acp] + Malonyl-[acyl-carrier protein] <=> 3-Oxohexadecanoyl-[acp] + CO2 + Acyl-carrier protein (R04968, EC 2.3.1.179, 2.3.1.85). Catalysed by fatty acid synthase, animal type: FASN; 3-oxoacyl-[acyl-carrier-protein] synthase II: OXSM.
Step 26: 3-Oxohexadecanoyl-[acp] <=> (3R)-3-Hydroxypalmitoyl-[acyl-carrier protein]. (3R)-3-Hydroxypalmitoyl-[acyl-carrier protein] + NADP+ <=> 3-Oxohexadecanoyl-[acp] + NADPH + H+ (R04543, EC 2.3.1.85, 1.1.1.-). Catalysed by fatty acid synthase, animal type: FASN; carbonyl reductase 4 / 3-oxoacyl-[acyl-carrier protein] reductase beta subunit: CBR4.
Step 27: (3R)-3-Hydroxypalmitoyl-[acyl-carrier protein] <=> trans-Hexadec-2-enoyl-[acp]. (3R)-3-Hydroxypalmitoyl-[acyl-carrier protein] <=> trans-Hexadec-2-enoyl-[acp] + H2O (R04544, EC 2.3.1.85, 4.2.1.-). Catalysed by fatty acid synthase, animal type: FASN; 3-hydroxyacyl-thioester dehydratase, animal type: HTD2.
Step 28: trans-Hexadec-2-enoyl-[acp] <=> Hexadecanoyl-[acp]. Hexadecanoyl-[acp] + NADP+ <=> trans-Hexadec-2-enoyl-[acp] + NADPH + H+ (R04970, EC 2.3.1.85, 1.3.1.-). Catalysed by fatty acid synthase, animal type: FASN; mitochondrial enoyl-[acyl-carrier protein] reductase / trans-2-enoyl-CoA reductase: MECR.

[beta-Oxidation (module M00087, complete in this genome)]
Step 1: Palmitoyl-CoA <=> trans-Hexadec-2-enoyl-CoA. Palmitoyl-CoA + FAD <=> trans-Hexadec-2-enoyl-CoA + FADH2 (R01279, EC 1.3.3.6, 1.3.8.7, 1.3.8.8, 1.3.8.9). Catalysed by acyl-CoA oxidase: ACOX3 (128327754), ACOX1 (128346253); acyl-CoA dehydrogenase: ACADM (128323715); long-chain-acyl-CoA dehydrogenase: ACADL (128340256), 128340325; very long chain acyl-CoA dehydrogenase: ACADVL (128331405), 128349410.
Step 2: trans-Hexadec-2-enoyl-CoA <=> (S)-3-Hydroxyhexadecanoyl-CoA. (S)-3-Hydroxyhexadecanoyl-CoA <=> trans-Hexadec-2-enoyl-CoA + H2O (R04738, EC 4.2.1.17). Catalysed by enoyl-CoA hydratase: ECHS1 (128351789); enoyl-CoA hydratase / 3-hydroxyacyl-CoA dehydrogenase / 3,2-trans-enoyl-CoA isomerase: EHHADH (128351913); enoyl-CoA hydratase / long-chain 3-hydroxyacyl-CoA dehydrogenase: HADHA (128325060).
Step 3: (S)-3-Hydroxyhexadecanoyl-CoA <=> 3-Oxopalmitoyl-CoA. (S)-3-Hydroxyhexadecanoyl-CoA + NAD+ <=> 3-Oxopalmitoyl-CoA + NADH + H+ (R04737, EC 1.1.1.211, 1.1.1.35). Catalysed by 3-hydroxyacyl-CoA dehydrogenase: HADH (128326176); enoyl-CoA hydratase / 3-hydroxyacyl-CoA dehydrogenase / 3,2-trans-enoyl-CoA isomerase: EHHADH; enoyl-CoA hydratase / long-chain 3-hydroxyacyl-CoA dehydrogenase: HADHA.
Step 4: 3-Oxopalmitoyl-CoA <=> Tetradecanoyl-CoA + Acetyl-CoA. Tetradecanoyl-CoA + Acetyl-CoA <=> CoA + 3-Oxopalmitoyl-CoA (R03991, EC 2.3.1.16). Catalysed by acetyl-CoA acyltransferase 2: ACAA2 (128347967); acetyl-CoA acyltransferase: HADHB (128325127); acetyl-CoA acyltransferase 1: ACAA1 (128329320).
Step 5: Tetradecanoyl-CoA <=> trans-Tetradec-2-enoyl-CoA. Tetradecanoyl-CoA + FAD <=> trans-Tetradec-2-enoyl-CoA + FADH2 (R03990, EC 1.3.3.6, 1.3.8.7, 1.3.8.8, 1.3.8.9). Catalysed by acyl-CoA oxidase: ACOX3, ACOX1; acyl-CoA dehydrogenase: ACADM; long-chain-acyl-CoA dehydrogenase: ACADL, 128340325; very long chain acyl-CoA dehydrogenase: ACADVL, 128349410.
Step 6: trans-Tetradec-2-enoyl-CoA <=> (S)-3-Hydroxytetradecanoyl-CoA. (S)-3-Hydroxytetradecanoyl-CoA <=> trans-Tetradec-2-enoyl-CoA + H2O (R04740, EC 4.2.1.17). Catalysed by enoyl-CoA hydratase: ECHS1; enoyl-CoA hydratase / 3-hydroxyacyl-CoA dehydrogenase / 3,2-trans-enoyl-CoA isomerase: EHHADH; enoyl-CoA hydratase / long-chain 3-hydroxyacyl-CoA dehydrogenase: HADHA.
Step 7: (S)-3-Hydroxytetradecanoyl-CoA <=> 3-Oxotetradecanoyl-CoA. (S)-3-Hydroxytetradecanoyl-CoA + NAD+ <=> 3-Oxotetradecanoyl-CoA + NADH (R04739, EC 1.1.1.211, 1.1.1.35). Catalysed by 3-hydroxyacyl-CoA dehydrogenase: HADH; enoyl-CoA hydratase / 3-hydroxyacyl-CoA dehydrogenase / 3,2-trans-enoyl-CoA isomerase: EHHADH; enoyl-CoA hydratase / long-chain 3-hydroxyacyl-CoA dehydrogenase: HADHA.
Step 8: 3-Oxotetradecanoyl-CoA <=> Lauroyl-CoA + Acetyl-CoA. Lauroyl-CoA + Acetyl-CoA <=> CoA + 3-Oxotetradecanoyl-CoA (R03858, EC 2.3.1.16). Catalysed by acetyl-CoA acyltransferase 2: ACAA2; acetyl-CoA acyltransferase: HADHB; acetyl-CoA acyltransferase 1: ACAA1.
Step 9: Lauroyl-CoA <=> 2-trans-Dodecenoyl-CoA. Lauroyl-CoA + FAD <=> 2-trans-Dodecenoyl-CoA + FADH2 (R03857, EC 1.3.3.6, 1.3.8.7, 1.3.8.8). Catalysed by acyl-CoA oxidase: ACOX3, ACOX1; acyl-CoA dehydrogenase: ACADM; long-chain-acyl-CoA dehydrogenase: ACADL, 128340325.
Step 10: 2-trans-Dodecenoyl-CoA <=> (S)-3-Hydroxydodecanoyl-CoA. (S)-3-Hydroxydodecanoyl-CoA <=> 2-trans-Dodecenoyl-CoA + H2O (R04170, EC 4.2.1.17). Catalysed by enoyl-CoA hydratase: ECHS1; enoyl-CoA hydratase / 3-hydroxyacyl-CoA dehydrogenase / 3,2-trans-enoyl-CoA isomerase: EHHADH; enoyl-CoA hydratase / long-chain 3-hydroxyacyl-CoA dehydrogenase: HADHA.
Step 11: (S)-3-Hydroxydodecanoyl-CoA <=> 3-Oxododecanoyl-CoA. (S)-3-Hydroxydodecanoyl-CoA + NAD+ <=> 3-Oxododecanoyl-CoA + NADH + H+ (R04741, EC 1.1.1.211, 1.1.1.35). Catalysed by 3-hydroxyacyl-CoA dehydrogenase: HADH; enoyl-CoA hydratase / 3-hydroxyacyl-CoA dehydrogenase / 3,2-trans-enoyl-CoA isomerase: EHHADH; enoyl-CoA hydratase / long-chain 3-hydroxyacyl-CoA dehydrogenase: HADHA.
Step 12: 3-Oxododecanoyl-CoA <=> Decanoyl-CoA + Acetyl-CoA. Decanoyl-CoA + Acetyl-CoA <=> CoA + 3-Oxododecanoyl-CoA (R04742, EC 2.3.1.16). Catalysed by acetyl-CoA acyltransferase 2: ACAA2; acetyl-CoA acyltransferase: HADHB; acetyl-CoA acyltransferase 1: ACAA1.
Step 13: Decanoyl-CoA <=> trans-Dec-2-enoyl-CoA. Decanoyl-CoA + FAD <=> trans-Dec-2-enoyl-CoA + FADH2 (R04754, EC 1.3.3.6, 1.3.8.7, 1.3.8.8). Catalysed by acyl-CoA oxidase: ACOX3, ACOX1; acyl-CoA dehydrogenase: ACADM; long-chain-acyl-CoA dehydrogenase: ACADL, 128340325.
Step 14: trans-Dec-2-enoyl-CoA <=> (S)-Hydroxydecanoyl-CoA. (S)-Hydroxydecanoyl-CoA <=> trans-Dec-2-enoyl-CoA + H2O (R04744, EC 4.2.1.17). Catalysed by enoyl-CoA hydratase: ECHS1; enoyl-CoA hydratase / 3-hydroxyacyl-CoA dehydrogenase / 3,2-trans-enoyl-CoA isomerase: EHHADH; enoyl-CoA hydratase / long-chain 3-hydroxyacyl-CoA dehydrogenase: HADHA.
Step 15: (S)-Hydroxydecanoyl-CoA <=> 3-Oxodecanoyl-CoA. (S)-Hydroxydecanoyl-CoA + NAD+ <=> 3-Oxodecanoyl-CoA + NADH + H+ (R04743, EC 1.1.1.211, 1.1.1.35). Catalysed by 3-hydroxyacyl-CoA dehydrogenase: HADH; enoyl-CoA hydratase / 3-hydroxyacyl-CoA dehydrogenase / 3,2-trans-enoyl-CoA isomerase: EHHADH; enoyl-CoA hydratase / long-chain 3-hydroxyacyl-CoA dehydrogenase: HADHA.
Step 16: 3-Oxodecanoyl-CoA <=> Octanoyl-CoA + Acetyl-CoA. Octanoyl-CoA + Acetyl-CoA <=> CoA + 3-Oxodecanoyl-CoA (R03778, EC 2.3.1.16). Catalysed by acetyl-CoA acyltransferase 2: ACAA2; acetyl-CoA acyltransferase: HADHB; acetyl-CoA acyltransferase 1: ACAA1.
Step 17: Octanoyl-CoA <=> trans-Oct-2-enoyl-CoA. Octanoyl-CoA + FAD <=> trans-Oct-2-enoyl-CoA + FADH2 (R03777, EC 1.3.3.6, 1.3.8.7, 1.3.8.8). Catalysed by acyl-CoA oxidase: ACOX3, ACOX1; acyl-CoA dehydrogenase: ACADM; long-chain-acyl-CoA dehydrogenase: ACADL, 128340325.
Step 18: trans-Oct-2-enoyl-CoA <=> (S)-3-Hydroxyoctanoyl-CoA. (S)-3-Hydroxyoctanoyl-CoA <=> trans-Oct-2-enoyl-CoA + H2O (R04746, EC 4.2.1.17). Catalysed by enoyl-CoA hydratase: ECHS1; enoyl-CoA hydratase / 3-hydroxyacyl-CoA dehydrogenase / 3,2-trans-enoyl-CoA isomerase: EHHADH; enoyl-CoA hydratase / long-chain 3-hydroxyacyl-CoA dehydrogenase: HADHA.
Step 19: (S)-3-Hydroxyoctanoyl-CoA <=> 3-Oxooctanoyl-CoA. (S)-3-Hydroxyoctanoyl-CoA + NAD+ <=> 3-Oxooctanoyl-CoA + NADH + H+ (R04745, EC 1.1.1.211, 1.1.1.35). Catalysed by 3-hydroxyacyl-CoA dehydrogenase: HADH; enoyl-CoA hydratase / 3-hydroxyacyl-CoA dehydrogenase / 3,2-trans-enoyl-CoA isomerase: EHHADH; enoyl-CoA hydratase / long-chain 3-hydroxyacyl-CoA dehydrogenase: HADHA.
Step 20: 3-Oxooctanoyl-CoA <=> Hexanoyl-CoA + Acetyl-CoA. Hexanoyl-CoA + Acetyl-CoA <=> CoA + 3-Oxooctanoyl-CoA (R04747, EC 2.3.1.16). Catalysed by acetyl-CoA acyltransferase 2: ACAA2; acetyl-CoA acyltransferase: HADHB; acetyl-CoA acyltransferase 1: ACAA1.
Step 21: Hexanoyl-CoA <=> trans-Hex-2-enoyl-CoA. Hexanoyl-CoA + FAD <=> trans-Hex-2-enoyl-CoA + FADH2 (R04751, EC 1.3.3.6, 1.3.8.1, 1.3.8.5, 1.3.8.7, 1.3.8.8). Catalysed by acyl-CoA oxidase: ACOX3, ACOX1; butyryl-CoA dehydrogenase: ACADS (128338264); acyl-CoA dehydrogenase: ACADM; long-chain-acyl-CoA dehydrogenase: ACADL, 128340325; short-chain 2-methylacyl-CoA dehydrogenase: ACADSB (128349943).
Step 22: trans-Hex-2-enoyl-CoA <=> (S)-Hydroxyhexanoyl-CoA. (S)-Hydroxyhexanoyl-CoA <=> trans-Hex-2-enoyl-CoA + H2O (R04749, EC 4.2.1.17). Catalysed by enoyl-CoA hydratase: ECHS1; enoyl-CoA hydratase / 3-hydroxyacyl-CoA dehydrogenase / 3,2-trans-enoyl-CoA isomerase: EHHADH; enoyl-CoA hydratase / long-chain 3-hydroxyacyl-CoA dehydrogenase: HADHA.
Step 23: (S)-Hydroxyhexanoyl-CoA <=> 3-Oxohexanoyl-CoA. (S)-Hydroxyhexanoyl-CoA + NAD+ <=> 3-Oxohexanoyl-CoA + NADH + H+ (R04748, EC 1.1.1.211, 1.1.1.35). Catalysed by 3-hydroxyacyl-CoA dehydrogenase: HADH; enoyl-CoA hydratase / 3-hydroxyacyl-CoA dehydrogenase / 3,2-trans-enoyl-CoA isomerase: EHHADH; enoyl-CoA hydratase / long-chain 3-hydroxyacyl-CoA dehydrogenase: HADHA.
Step 24: 3-Oxohexanoyl-CoA <=> Butanoyl-CoA + Acetyl-CoA. Acetyl-CoA + Butanoyl-CoA <=> CoA + 3-Oxohexanoyl-CoA (R01177, EC 2.3.1.16, 2.3.1.9). Catalysed by acetyl-CoA C-acetyltransferase: ACAT2 (128344435), ACAT1 (128351436); acetyl-CoA acyltransferase 2: ACAA2; acetyl-CoA acyltransferase: HADHB; acetyl-CoA acyltransferase 1: ACAA1.
Step 25: Butanoyl-CoA <=> Crotonoyl-CoA. Butanoyl-CoA + FAD <=> FADH2 + Crotonoyl-CoA (R01175, EC 1.3.3.6, 1.3.8.1, 1.3.8.7). Catalysed by acyl-CoA oxidase: ACOX3, ACOX1; butyryl-CoA dehydrogenase: ACADS; acyl-CoA dehydrogenase: ACADM; short-chain 2-methylacyl-CoA dehydrogenase: ACADSB.
Step 26: Crotonoyl-CoA <=> (S)-3-Hydroxybutanoyl-CoA. (S)-3-Hydroxybutanoyl-CoA <=> Crotonoyl-CoA + H2O (R03026, EC 4.2.1.17). Catalysed by enoyl-CoA hydratase: ECHS1; enoyl-CoA hydratase / 3-hydroxyacyl-CoA dehydrogenase / 3,2-trans-enoyl-CoA isomerase: EHHADH; enoyl-CoA hydratase / long-chain 3-hydroxyacyl-CoA dehydrogenase: HADHA.
Step 27: (S)-3-Hydroxybutanoyl-CoA <=> Acetoacetyl-CoA. (S)-3-Hydroxybutanoyl-CoA + NAD+ <=> Acetoacetyl-CoA + NADH + H+ (R01975, EC 1.1.1.35). Catalysed by 3-hydroxyacyl-CoA dehydrogenase: HADH; enoyl-CoA hydratase / 3-hydroxyacyl-CoA dehydrogenase / 3,2-trans-enoyl-CoA isomerase: EHHADH.
Step 28: Acetoacetyl-CoA <=> Acetyl-CoA. 2 Acetyl-CoA <=> CoA + Acetoacetyl-CoA (R00238, EC 2.3.1.16, 2.3.1.9). Catalysed by acetyl-CoA C-acetyltransferase: ACAT2, ACAT1; acetyl-CoA acyltransferase 2: ACAA2; acetyl-CoA acyltransferase: HADHB; acetyl-CoA acyltransferase 1: ACAA1.

[Fatty acid elongation in mitochondria (module M00085, complete in this genome)]
Step 1: Acyl-CoA + Acetyl-CoA => 3-Oxoacyl-CoA. Acyl-CoA + Acetyl-CoA <=> CoA + 3-Oxoacyl-CoA (R00391, EC 2.3.1.16). Catalysed by acetyl-CoA acyltransferase 2: ACAA2; acetyl-CoA acyltransferase: HADHB.
Step 2: 3-Oxoacyl-CoA => (3S)-3-Hydroxyacyl-CoA. (3S)-3-Hydroxyacyl-CoA + NAD+ <=> 3-Oxoacyl-CoA + NADH + H+ (R01778, EC 1.1.1.211, 1.1.1.35). Catalysed by 3-hydroxyacyl-CoA dehydrogenase: HADH; enoyl-CoA hydratase / long-chain 3-hydroxyacyl-CoA dehydrogenase: HADHA.
Step 3: (3S)-3-Hydroxyacyl-CoA => trans-2,3-Dehydroacyl-CoA. (3S)-3-Hydroxyacyl-CoA <=> trans-2,3-Dehydroacyl-CoA + H2O (R02685, EC 4.2.1.17). Catalysed by enoyl-CoA hydratase: ECHS1; enoyl-CoA hydratase / long-chain 3-hydroxyacyl-CoA dehydrogenase: HADHA.
Step 4: trans-2,3-Dehydroacyl-CoA => Acyl-CoA. Acyl-CoA + NADP+ <=> trans-2,3-Dehydroacyl-CoA + NADPH + H+ (R07162, EC 1.3.1.38). Catalysed by mitochondrial enoyl-[acyl-carrier protein] reductase / trans-2-enoyl-CoA reductase: MECR.
Step 5: From the substrate of step 1: Butanoyl-CoA + Acetyl-CoA <=> 3-Oxohexanoyl-CoA. Reaction R01177 (ACAT2, ACAT1, ACAA2, HADHB, ACAA1), as in step 24 of module M00087.
Step 6: 3-Oxohexanoyl-CoA <=> (S)-Hydroxyhexanoyl-CoA. Reaction R04748 (HADH, EHHADH, HADHA), as in step 23 of module M00087.
Step 7: (S)-Hydroxyhexanoyl-CoA <=> trans-Hex-2-enoyl-CoA. Reaction R04749 (ECHS1, EHHADH, HADHA), as in step 22 of module M00087.
Step 8: trans-Hex-2-enoyl-CoA <=> Hexanoyl-CoA. trans-Hex-2-enoyl-CoA + NADPH + H+ <=> Hexanoyl-CoA + NADP+ (R06985, EC 1.3.1.38). Catalysed by mitochondrial enoyl-[acyl-carrier protein] reductase / trans-2-enoyl-CoA reductase: MECR.
Step 9: Hexanoyl-CoA + Acetyl-CoA <=> 3-Oxooctanoyl-CoA. Reaction R04747 (ACAA2, HADHB, ACAA1), as in step 20 of module M00087.
Step 10: 3-Oxooctanoyl-CoA <=> (S)-3-Hydroxyoctanoyl-CoA. Reaction R04745 (HADH, EHHADH, HADHA), as in step 19 of module M00087.
Step 11: (S)-3-Hydroxyoctanoyl-CoA <=> trans-Oct-2-enoyl-CoA. Reaction R04746 (ECHS1, EHHADH, HADHA), as in step 18 of module M00087.
Step 12: trans-Oct-2-enoyl-CoA <=> Octanoyl-CoA. Octanoyl-CoA + NADP+ <=> trans-Oct-2-enoyl-CoA + NADPH + H+ (R03776, EC 1.3.1.38). Catalysed by mitochondrial enoyl-[acyl-carrier protein] reductase / trans-2-enoyl-CoA reductase: MECR.
Step 13: Octanoyl-CoA + Acetyl-CoA <=> 3-Oxodecanoyl-CoA. Reaction R03778 (ACAA2, HADHB, ACAA1), as in step 16 of module M00087.
Step 14: 3-Oxodecanoyl-CoA <=> (S)-Hydroxydecanoyl-CoA. Reaction R04743 (HADH, EHHADH, HADHA), as in step 15 of module M00087.
Step 15: (S)-Hydroxydecanoyl-CoA <=> trans-Dec-2-enoyl-CoA. Reaction R04744 (ECHS1, EHHADH, HADHA), as in step 14 of module M00087.
Step 16: trans-Dec-2-enoyl-CoA <=> Decanoyl-CoA. Decanoyl-CoA + NADP+ <=> trans-Dec-2-enoyl-CoA + NADPH + H+ (R04753, EC 1.3.1.38). Catalysed by mitochondrial enoyl-[acyl-carrier protein] reductase / trans-2-enoyl-CoA reductase: MECR.
Step 17: Decanoyl-CoA + Acetyl-CoA <=> 3-Oxododecanoyl-CoA. Reaction R04742 (ACAA2, HADHB, ACAA1), as in step 12 of module M00087.
Step 18: 3-Oxododecanoyl-CoA <=> (S)-3-Hydroxydodecanoyl-CoA. Reaction R04741 (HADH, EHHADH, HADHA), as in step 11 of module M00087.
Step 19: (S)-3-Hydroxydodecanoyl-CoA <=> 2-trans-Dodecenoyl-CoA. Reaction R04170 (ECHS1, EHHADH, HADHA), as in step 10 of module M00087.
Step 20: 2-trans-Dodecenoyl-CoA <=> Lauroyl-CoA. Lauroyl-CoA + NADP+ <=> 2-trans-Dodecenoyl-CoA + NADPH + H+ (R03856, EC 1.3.1.38). Catalysed by mitochondrial enoyl-[acyl-carrier protein] reductase / trans-2-enoyl-CoA reductase: MECR.
Step 21: Lauroyl-CoA + Acetyl-CoA <=> 3-Oxotetradecanoyl-CoA. Reaction R03858 (ACAA2, HADHB, ACAA1), as in step 8 of module M00087.
Step 22: 3-Oxotetradecanoyl-CoA <=> (S)-3-Hydroxytetradecanoyl-CoA. Reaction R04739 (HADH, EHHADH, HADHA), as in step 7 of module M00087.
Step 23: (S)-3-Hydroxytetradecanoyl-CoA <=> trans-Tetradec-2-enoyl-CoA. Reaction R04740 (ECHS1, EHHADH, HADHA), as in step 6 of module M00087.
Step 24: trans-Tetradec-2-enoyl-CoA <=> Tetradecanoyl-CoA. Tetradecanoyl-CoA + NADP+ <=> trans-Tetradec-2-enoyl-CoA + NADPH + H+ (R03989, EC 1.3.1.38). Catalysed by mitochondrial enoyl-[acyl-carrier protein] reductase / trans-2-enoyl-CoA reductase: MECR.
Step 25: Tetradecanoyl-CoA + Acetyl-CoA <=> 3-Oxopalmitoyl-CoA. Reaction R03991 (ACAA2, HADHB, ACAA1), as in step 4 of module M00087.
Step 26: 3-Oxopalmitoyl-CoA <=> (S)-3-Hydroxyhexadecanoyl-CoA. Reaction R04737 (HADH, EHHADH, HADHA), as in step 3 of module M00087.
Step 27: (S)-3-Hydroxyhexadecanoyl-CoA <=> trans-Hexadec-2-enoyl-CoA. Reaction R04738 (ECHS1, EHHADH, HADHA), as in step 2 of module M00087.
Step 28: trans-Hexadec-2-enoyl-CoA <=> Palmitoyl-CoA. Palmitoyl-CoA + NADP+ <=> trans-Hexadec-2-enoyl-CoA + NADPH + H+ (R01278, EC 1.3.1.38). Catalysed by mitochondrial enoyl-[acyl-carrier protein] reductase / trans-2-enoyl-CoA reductase: MECR.

[Cholesterol biosynthesis, FPP => cholesterol (module M00101, complete in this genome)]
Step 1: trans,trans-Farnesyl diphosphate <=> Presqualene diphosphate. 2 trans,trans-Farnesyl diphosphate <=> Diphosphate + Presqualene diphosphate (R00702, EC 2.5.1.21). Catalysed by farnesyl-diphosphate farnesyltransferase: FDFT1 (128324183).
Step 2: Presqualene diphosphate <=> Squalene. Presqualene diphosphate + NADPH + H+ <=> Diphosphate + Squalene + NADP+ (R02872, EC 2.5.1.21). Catalysed by farnesyl-diphosphate farnesyltransferase: FDFT1.
Step 3: Squalene <=> (S)-2,3-Epoxysqualene. Squalene + Oxygen + [Reduced NADPH---hemoprotein reductase] <=> (S)-2,3-Epoxysqualene + [Oxidized NADPH---hemoprotein reductase] + H2O (R02874, EC 1.14.14.17). Catalysed by squalene monooxygenase: SQLE (128323105).
Step 4: (S)-2,3-Epoxysqualene <=> Lanosterol (R03199, EC 5.4.99.7). Catalysed by lanosterol synthase: LSS (128339346).
Step 5: Lanosterol <=> 4,4-Dimethyl-5alpha-cholesta-8,14,24-trien-3beta-ol. Lanosterol + 3 [Reduced NADPH---hemoprotein reductase] + 3 Oxygen <=> 4,4-Dimethyl-5alpha-cholesta-8,14,24-trien-3beta-ol + Formate + 3 [Oxidized NADPH---hemoprotein reductase] + 4 H2O (R05640, EC 1.14.14.154). Catalysed by sterol 14alpha-demethylase: 128330079.
Step 6: 4,4-Dimethyl-5alpha-cholesta-8,14,24-trien-3beta-ol <=> 14-Demethyllanosterol. 14-Demethyllanosterol + NADP+ <=> 4,4-Dimethyl-5alpha-cholesta-8,14,24-trien-3beta-ol + NADPH + H+ (R05639, EC 1.3.1.70). Catalysed by Delta14-sterol reductase: TM7SF2 (128337492); Delta14-sterol reductase (lamin-B receptor): LBR (128350113).
Step 7: 14-Demethyllanosterol <=> 4alpha-Methylzymosterol-4-carboxylate. 14-Demethyllanosterol + 6 Ferrocytochrome b5 + 3 Oxygen + 6 H+ <=> 4alpha-Methylzymosterol-4-carboxylate + 6 Ferricytochrome b5 + 4 H2O (R07509, EC 1.14.18.9). Catalysed by methylsterol monooxygenase: 128326167, 128327940, 128328559.
Step 8: 4alpha-Methylzymosterol-4-carboxylate <=> 3-Keto-4-methylzymosterol. 4alpha-Methylzymosterol-4-carboxylate + NADP+ <=> 3-Keto-4-methylzymosterol + NADPH + H+ + CO2 (R07494, EC 1.1.1.170). Catalysed by sterol-4alpha-carboxylate 3-dehydrogenase (decarboxylating): NSDHL (128335272).
Step 9: 3-Keto-4-methylzymosterol <=> 4alpha-Methylzymosterol. 3-Keto-4-methylzymosterol + NADPH + H+ <=> 4alpha-Methylzymosterol + NADP+ (R07495, EC 1.1.1.270). Catalysed by 17beta-estradiol 17-dehydrogenase / 3beta-hydroxysteroid 3-dehydrogenase: HSD17B7 (128324135).
Step 10: 4alpha-Methylzymosterol <=> 4alpha-Carboxy-5alpha-cholesta-8,24-dien-3beta-ol. 4alpha-Methylzymosterol + 6 Ferrocytochrome b5 + 3 Oxygen + 6 H+ <=> 4alpha-Carboxy-5alpha-cholesta-8,24-dien-3beta-ol + 6 Ferricytochrome b5 + 4 H2O (R12403, EC 1.14.18.9). Catalysed by methylsterol monooxygenase: 128326167, 128327940, 128328559.
Step 11: 4alpha-Carboxy-5alpha-cholesta-8,24-dien-3beta-ol <=> Zymosterone. 4alpha-Carboxy-5alpha-cholesta-8,24-dien-3beta-ol + NADP+ <=> Zymosterone + NADPH + H+ + CO2 (R12404, EC 1.1.1.170). Catalysed by sterol-4alpha-carboxylate 3-dehydrogenase (decarboxylating): NSDHL.
Step 12: Zymosterone <=> Zymosterol. Zymosterone + NADPH + H+ <=> Zymosterol + NADP+ (R12405, EC 1.1.1.270). Catalysed by 17beta-estradiol 17-dehydrogenase / 3beta-hydroxysteroid 3-dehydrogenase: HSD17B7.
Step 13: Zymosterol <=> 5alpha-Cholest-8-en-3beta-ol. Zymosterol + NADPH + H+ <=> 5alpha-Cholest-8-en-3beta-ol + NADP+ (R07498, EC 1.3.1.72). Catalysed by Delta24-sterol reductase: DHCR24 (128323611).
Step 14: 5alpha-Cholest-8-en-3beta-ol <=> Lathosterol. Lathosterol <=> 5alpha-Cholest-8-en-3beta-ol (R03353, EC 5.3.3.5). Catalysed by cholestenol Delta-isomerase: EBP (128344075).
Step 15: Lathosterol <=> 7-Dehydrocholesterol. Lathosterol + 2 Ferrocytochrome b5 + Oxygen + 2 H+ <=> 7-Dehydrocholesterol + 2 Ferricytochrome b5 + 2 H2O (R07215, EC 1.14.19.20). Catalysed by Delta7-sterol 5-desaturase: SC5D (128333573).
Step 16: 7-Dehydrocholesterol <=> Cholesterol. Cholesterol + NAD+ <=> 7-Dehydrocholesterol + NADH + H+ (R01451, EC 1.3.1.21). Catalysed by 7-dehydrocholesterol reductase: DHCR7 (128326625). Alternatively: Cholesterol + NADP+ <=> 7-Dehydrocholesterol + NADPH + H+ (R01456, EC 1.3.1.21). Catalysed by 7-dehydrocholesterol reductase: DHCR7.

[N-glycan precursor biosynthesis (module M00055, complete in this genome)]
Step 1: Dolichyl phosphate <=> N-Acetyl-D-glucosaminyldiphosphodolichol. UDP-N-acetyl-alpha-D-glucosamine + Dolichyl phosphate <=> UMP + N-Acetyl-D-glucosaminyldiphosphodolichol (R05969, EC 2.7.8.15). Catalysed by UDP-N-acetylglucosamine--dolichyl-phosphate N-acetylglucosaminephosphotransferase: DPAGT1 (128333956).
Step 2: N-Acetyl-D-glucosaminyldiphosphodolichol <=> N,N'-Chitobiosyldiphosphodolichol. UDP-N-acetyl-D-glucosamine + N-Acetyl-D-glucosaminyldiphosphodolichol <=> UDP + N,N'-Chitobiosyldiphosphodolichol (R05970, EC 2.4.1.141). Catalysed by beta-1,4-N-acetylglucosaminyltransferase: ALG13 (128335576); beta-1,4-N-acetylglucosaminyltransferase: ALG14 (128324833).
Step 3: N,N'-Chitobiosyldiphosphodolichol <=> (GlcNAc)2 (Man)1 (PP-Dol)1. GDP-D-mannose + N,N'-Chitobiosyldiphosphodolichol <=> GDP + G00003 (R05972, EC 2.4.1.142). Catalysed by beta-1,4-mannosyltransferase: ALG1 (128336794).
